Fatty acid biosynthesis in Bordetella petrii
Subsystem of KBase model GCF_000067205.1, a genome-scale metabolic model of Bordetella petrii. It holds 30 reactions and 47 genes.
The model file names no subsystems; reactions are grouped by the subsystem or pathway that their identifiers have in BiGG, VMH, KEGG or MetaCyc, so a group may be only a fragment of its pathway.

reaction | equation | compartment | EC | gene rule | PMID
biotin-carboxyl-carrier-protein:carbon-dioxide ligase (ADP-forming) | ATP + H2CO3 + Holo-[carboxylase] <-> ADP + Phosphate + H+ + Carboxybiotin-carboxyl-carrier protein | cytosol | 6.3.4.14 | BPET_RS02880 and BPET_RS02885 | -
Dodecanoyl-[acyl-carrier protein]:malonyl-CoA C-acyltransferase(decarboxylating, oxoacyl- and enoyl-reducing) | NADH + 2 H+ + (2E)-Dodecenoyl-[acp] -> NAD + Dodecanoyl-ACP | cytosol | 1.3.1.9, 2.3.1.86 | BPET_RS03145 | -
dodecanoyl-[acyl-carrier-protein]:malonyl-[acyl-carrier-protein] C-acyltransferase (decarboxylating) | Dodecanoyl-ACP + Malonyl-acyl-carrierprotein- -> CO2 + 3-oxotetradecanoyl-acp + ACP | cytosol | 2.3.1.179, 2.3.1.180, 2.3.1.41 | BPET_RS08935 and BPET_RS20960 and BPET_RS08915 | -
(3R)-3-Hydroxytetradecanoyl-[acyl-carrier-protein]:NADP+ oxidoreductase | NADP + HMA <-> NADPH + 3-oxotetradecanoyl-acp | cytosol | 1.1.1.100, 2.3.1.85, 2.3.1.86 | BPET_RS08925 and BPET_RS03725 and BPET_RS05735 and BPET_RS06495 and BPET_RS18755 and BPET_RS09980 and BPET_RS01870 and BPET_RS00230 and BPET_RS06500 and BPET_RS22155 and BPET_RS08410 and BPET_RS17695 and BPET_RS03690 and BPET_RS15255 and BPET_RS19215 and BPET_RS04395 and BPET_RS22950 and BPET_RS22635 and BPET_RS06130 and BPET_RS21155 and BPET_RS18600 and BPET_RS06275 and BPET_RS22905 | -
[Acyl-carrier-protein] acetyltransferase | CoA + H+ + hexadecanoyl-acp <-> Palmitoyl-CoA + ACP | cytosol | - | BPET_RS08920 | -
Malonyl-CoA:[acyl-carrier-protein] S-malonyltransferase | H+ + Malonyl-CoA + ACP <-> CoA + Malonyl-acyl-carrierprotein- | cytosol | 2.3.1.39, 2.3.1.85, 2.3.1.86 | BPET_RS08920 | -
butyryl-[acyl-carrier protein]:malonyl-[acyl-carrier-protein] C-acyltransferase (decarboxylating) | Butyryl-ACP + Malonyl-acyl-carrierprotein- -> CO2 + 3-Oxohexanoyl-[acp] + ACP | cytosol | 2.3.1.179, 2.3.1.180, 2.3.1.41 | BPET_RS08935 and BPET_RS20960 and BPET_RS08915 | -
(3R)-3-Hydroxyhexanoyl-[acyl-carrier-protein]:NADP+ oxidoreductase | NADP + D-3-Hydroxyhexanoyl-[acp] <-> NADPH + 3-Oxohexanoyl-[acp] | cytosol | 1.1.1.100, 2.3.1.85, 2.3.1.86 | BPET_RS05735 and BPET_RS03725 and BPET_RS08925 and BPET_RS06495 and BPET_RS18755 and BPET_RS09980 and BPET_RS01870 and BPET_RS00230 and BPET_RS06500 and BPET_RS22155 and BPET_RS08410 and BPET_RS17695 and BPET_RS03690 and BPET_RS15255 and BPET_RS04395 and BPET_RS19215 and BPET_RS22950 and BPET_RS22635 and BPET_RS06130 and BPET_RS21155 and BPET_RS18600 and BPET_RS06275 and BPET_RS22905 | -
acetyl-CoA:[acyl-carrier-protein] S-acetyltransferase | Acetyl-CoA + ACP <-> CoA + Acetyl-ACP | cytosol | 2.3.1.179, 2.3.1.180, 2.3.1.38 | BPET_RS08935 and BPET_RS20960 and BPET_RS08915 | -
Acyl-[acyl-carrier-protein]:malonyl-[acyl-carrier-protein] C-acyltransferase (decarboxylating) | Malonyl-acyl-carrierprotein- + Acetyl-ACP -> CO2 + Acetoacetyl-ACP + ACP | cytosol | 2.3.1.179, 2.3.1.180, 2.3.1.41 | BPET_RS08935 and BPET_RS20960 and BPET_RS08915 | -
(3R)-3-Hydroxybutanoyl-[acyl-carrier protein]:NADP+ oxidoreductase | NADP + (R)-3-Hydroxybutanoyl-[acyl-carrier protein] <-> NADPH + Acetoacetyl-ACP | cytosol | 1.1.1.100, 2.3.1.85, 2.3.1.86 | BPET_RS05735 and BPET_RS03725 and BPET_RS08925 and BPET_RS06495 and BPET_RS18755 and BPET_RS09980 and BPET_RS01870 and BPET_RS00230 and BPET_RS06500 and BPET_RS22155 and BPET_RS08410 and BPET_RS17695 and BPET_RS03690 and BPET_RS15255 and BPET_RS04395 and BPET_RS19215 and BPET_RS22950 and BPET_RS22635 and BPET_RS06130 and BPET_RS21155 and BPET_RS18600 and BPET_RS06275 and BPET_RS22905 | -
fatty-acyl-ACP synthase (n-C14:0ACP), mitochondrial | H2O + 2 NADP + CO2 + Myristoyl-ACP + ACP -> 2 NADPH + 2 H+ + Dodecanoyl-ACP + Malonyl-acyl-carrierprotein- | cytosol | - | - | -
hexanoyl-[acyl-carrier protein]:malonyl-[acyl-carrier-protein] C-acyltransferase (decarboxylating) | H+ + Hexanoyl-ACP + Malonyl-acyl-carrierprotein- -> CO2 + 3-oxooctanoyl-acp + ACP | cytosol | 2.3.1.179, 2.3.1.180, 2.3.1.41 | BPET_RS08935 and BPET_RS20960 and BPET_RS08915 | -
(3R)-3-Hydroxyoctanoyl-[acyl-carrier-protein]:NADP+ oxidoreductase | NADP + (R)-3-Hydroxyoctanoyl-[acyl-carrier protein] <-> NADPH + H+ + 3-oxooctanoyl-acp | cytosol | 1.1.1.100, 2.3.1.85, 2.3.1.86 | BPET_RS08925 and BPET_RS03725 and BPET_RS05735 and BPET_RS06495 and BPET_RS18755 and BPET_RS09980 and BPET_RS01870 and BPET_RS00230 and BPET_RS06500 and BPET_RS22155 and BPET_RS08410 and BPET_RS17695 and BPET_RS03690 and BPET_RS15255 and BPET_RS04395 and BPET_RS19215 and BPET_RS22950 and BPET_RS22635 and BPET_RS06130 and BPET_RS21155 and BPET_RS18600 and BPET_RS06275 and BPET_RS22905 | -
Decanoyl-[acyl-carrier protein]:malonyl-[acyl-carrier-protein] C-acyltransferase (decarboxylating) | Decanoyl-ACP + Malonyl-acyl-carrierprotein- -> CO2 + 3-oxododecanoyl-acp + ACP | cytosol | 2.3.1.179, 2.3.1.180, 2.3.1.41 | BPET_RS08935 and BPET_RS20960 and BPET_RS08915 | -
(3R)-3-Hydroxydodecanoyl-[acyl-carrier-protein]:NADP+ oxidoreductase | NADP + D-3-Hydroxydodecanoyl-[acp] <-> NADPH + 3-oxododecanoyl-acp | cytosol | 1.1.1.100, 2.3.1.85, 2.3.1.86 | BPET_RS08925 and BPET_RS05735 and BPET_RS03725 and BPET_RS06495 and BPET_RS18755 and BPET_RS09980 and BPET_RS01870 and BPET_RS00230 and BPET_RS06500 and BPET_RS22155 and BPET_RS08410 and BPET_RS17695 and BPET_RS03690 and BPET_RS15255 and BPET_RS04395 and BPET_RS19215 and BPET_RS22950 and BPET_RS22635 and BPET_RS06130 and BPET_RS21155 and BPET_RS18600 and BPET_RS06275 and BPET_RS22905 | -
Tetradecanoyl-[acyl-carrier protein]:malonyl-[acyl-carrier-protein] C-acyltransferase (decarboxylating) | Myristoyl-ACP + Malonyl-acyl-carrierprotein- -> CO2 + 3-oxohexadecanoyl-acp + ACP | cytosol | 2.3.1.179, 2.3.1.180, 2.3.1.41 | BPET_RS08935 and BPET_RS20960 and BPET_RS08915 | -
(3R)-3-Hydroxypalmitoyl-[acyl-carrier-protein]:NADP+ oxidoreductase | NADP + R-3-hydroxypalmitoyl-acyl-carrierprotein- <-> NADPH + 3-oxohexadecanoyl-acp | cytosol | 1.1.1.100, 2.3.1.85, 2.3.1.86 | BPET_RS05735 and BPET_RS03725 and BPET_RS08925 and BPET_RS06495 and BPET_RS18755 and BPET_RS09980 and BPET_RS01870 and BPET_RS00230 and BPET_RS06500 and BPET_RS22155 and BPET_RS08410 and BPET_RS17695 and BPET_RS03690 and BPET_RS15255 and BPET_RS04395 and BPET_RS19215 and BPET_RS22950 and BPET_RS22635 and BPET_RS06130 and BPET_RS21155 and BPET_RS18600 and BPET_RS06275 and BPET_RS22905 | -
Octanoyl-[acyl-carrier protein]:malonyl-[acyl-carrier-protein] C-acyltransferase (decarboxylating) | Octanoyl-ACP + Malonyl-acyl-carrierprotein- -> CO2 + 3-oxodecanoyl-acp + ACP | cytosol | 2.3.1.179, 2.3.1.180, 2.3.1.41 | BPET_RS08935 and BPET_RS20960 and BPET_RS08915 | -
(3R)-3-Hydroxydecanoyl-[acyl-carrier-protein]:NADP+ oxidoreductase | NADP + (R)-3-Hydroxydecanoyl-[acyl-carrier protein] <-> NADPH + H+ + 3-oxodecanoyl-acp | cytosol | 1.1.1.100, 2.3.1.85, 2.3.1.86 | BPET_RS05735 and BPET_RS03725 and BPET_RS08925 and BPET_RS06495 and BPET_RS18755 and BPET_RS09980 and BPET_RS01870 and BPET_RS00230 and BPET_RS06500 and BPET_RS22155 and BPET_RS08410 and BPET_RS17695 and BPET_RS03690 and BPET_RS15255 and BPET_RS04395 and BPET_RS19215 and BPET_RS22950 and BPET_RS22635 and BPET_RS06130 and BPET_RS21155 and BPET_RS18600 and BPET_RS06275 and BPET_RS22905 | -
Decanoyl-[acyl-carrier protein]:malonyl-CoA C-acyltransferase(decarboxylating, oxoacyl- and enoyl-reducing) | NADH + 2 H+ + (2E)-Decenoyl-[acp] -> NAD + Decanoyl-ACP | cytosol | 1.3.1.9, 2.3.1.86 | BPET_RS03145 | -
Butyryl-[acyl-carrier protein]:malonyl-CoA C-acyltransferase(decarboxylating, oxoacyl- and enoyl-reducing) | NADH + 2 H+ + But-2-enoyl-[acyl-carrier protein] -> NAD + Butyryl-ACP | cytosol | 1.3.1.9, 2.3.1.86 | BPET_RS03145 | -
rxn07579 | NADH + H+ + (2E)-Octadecenoyl-[acp] <-> NAD + Stearoyl-[acyl-carrier protein] | cytosol | 1.3.1.-, 1.3.1.9 | BPET_RS03145 | -
fatty-acid--CoA ligase (hexadecenoate), peroxisomal | ATP + CoA + hexadecenoate -> PPi + AMP + Hexadecenoyl-CoA | cytosol | - | BPET_RS22180 and BPET_RS06485 and BPET_RS04475 and BPET_RS19695 and BPET_RS06265 and BPET_RS24015 and BPET_RS00215 and BPET_RS04020 and BPET_RS17430 and BPET_RS04385 and BPET_RS25570 and BPET_RS16595 and BPET_RS17330 and BPET_RS03610 and BPET_RS05675 and BPET_RS18690 | -
Octanoyl-[acyl-carrier protein]:malonyl-CoA C-acyltransferase(decarboxylating, oxoacyl- and enoyl-reducing) | NADH + H+ + (2E)-Octenoyl-[acp] -> NAD + Octanoyl-ACP | cytosol | 1.3.1.9, 2.3.1.86 | BPET_RS03145 | -
Palmitate:CoA ligase (AMP-forming) | ATP + CoA + Palmitate -> PPi + AMP + H+ + Palmitoyl-CoA | cytosol | 6.2.1.3 | BPET_RS22180 and BPET_RS04475 and BPET_RS06485 and BPET_RS19695 and BPET_RS06265 and BPET_RS24015 and BPET_RS00215 and BPET_RS04020 and BPET_RS17430 and BPET_RS04385 and BPET_RS16595 and BPET_RS25570 and BPET_RS17330 and BPET_RS03610 and BPET_RS05675 and BPET_RS18690 | -
Acetyl-CoA:carbon-dioxide ligase (ADP-forming) | ATP + Acetyl-CoA + H2CO3 <-> ADP + Phosphate + H+ + Malonyl-CoA | cytosol | 6.4.1.2 | BPET_RS12130 | -
Hexadecanoyl-[acyl-carrier protein]:malonyl-CoA C-acyltransferase(decarboxylating, oxoacyl- and enoyl-reducing) | NADH + H+ + (2E)-Hexadecenoyl-[acp] -> NAD + hexadecanoyl-acp | cytosol | 1.3.1.9, 2.3.1.86 | BPET_RS03145 | -
Tetradecanoyl-[acyl-carrier protein]:malonyl-CoA C-acyltransferase(decarboxylating, oxoacyl- and enoyl-reducing) | NADH + 2 H+ + (2E)-Tetradecenoyl-[acp] -> NAD + Myristoyl-ACP | cytosol | 1.3.1.9, 2.3.1.86 | BPET_RS03145 | -
Hexanoyl-[acyl-carrier protein]:malonyl-CoA C-acyltransferase(decarboxylating, oxoacyl- and enoyl-reducing) | NADH + H+ + (2E)-Hexenoyl-[acp] -> NAD + Hexanoyl-ACP | cytosol | 1.3.1.9, 2.3.1.86 | BPET_RS03145 | -